One subsystem of MYb121 (Mvgnu/glyclact), a genome-scale metabolic model of an organism or community that the file does not name: 10 reactions and 10 genes.
The model file names no subsystems; reactions are grouped by the subsystem or pathway that their identifiers have in BiGG, VMH, KEGG or MetaCyc, so a group may be only a fragment of its pathway.

reaction | equation | compartment | EC | gene rule | PMID
4-(2-Aminoethyl)-1,2-benzenediol:oxygen oxidoreductase(deaminating)(flavin-containing) | Dopamine + H2O + O2 => 3,4-Dihydroxyphenylacetaldehyde + Hydrogen peroxide + Ammonium | periplasm | 1.4.3.21, 1.4.3.4, 1.4.9.2, 1.4.99.4 | - | -
Allantoinase | Allantoin + H2O => Allantoate + H+ | cytosol | 3.5.2.5 | IDEJOOOH_00909 or IDEJOOOH_01484 or IDEJOOOH_02949 | -
Nitric oxide dioxygenase | Nicotinamide adenine dinucleotide - reduced + 2 Nitric oxide + 2 O2 => H+ + Nicotinamide adenine dinucleotide + 2 Nitrate | cytosol | 1.14.12.17 | IDEJOOOH_03670 | -
Nitrate reductase (NADH) | H+ + Nicotinamide adenine dinucleotide - reduced + Nitrate => H2O + Nicotinamide adenine dinucleotide + Nitrite | cytosol | 1.7.1.1, 1.7.1.2 | IDEJOOOH_04162 | -
Nitrate reductase (Cytochrome c) periplasmic | 2 Ferrocytochrome C [cytosol] + 4 H+ [cytosol] + Nitrate [cytosol] => 2 Ferricytochrome c [cytosol] + H2O [cytosol] + 2 H+ [periplasm] + Nitrite [cytosol] | several | - | - | -
Nitric oxide dioxygenase | Nicotinamide adenine dinucleotide phosphate - reduced + 2 Nitric oxide + 2 O2 => H+ + Nicotinamide adenine dinucleotide phosphate + 2 Nitrate | cytosol | 1.14.12.17 | IDEJOOOH_03670 | -
Tyramine:oxygen oxidoreductase(deaminating)(flavin-containing) (periplasm) | H2O + O2 + Tyramine => 4-Hydroxyphenylacetaldehyde + Hydrogen peroxide + Ammonium | periplasm | 1.4.3.21, 1.4.3.22, 1.4.3.4, 1.4.9.2, 1.4.99.4 | - | -
Ureidoglycolate hydrolase | H2O + 2 H+ + (-)-Ureidoglycolate => CO2 + Glyoxylate + 2 Ammonium | cytosol | 3.5.1.116, 3.5.3.19 | IDEJOOOH_01474 | -
Urea carboxylase | ATP + Bicarbonate + Urea <=> ADP + Allophanate + H+ + Phosphate | cytosol | 6.3.4.6 | IDEJOOOH_02365 or IDEJOOOH_03408 | -
Allophanate hydrolase | Allophanate + H2O + 3 H+ => 2 CO2 + 2 Ammonium | cytosol | 3.5.1.54 | IDEJOOOH_01035 or IDEJOOOH_03408 or (IDEJOOOH_02365 and IDEJOOOH_02366) | -

Subsystem: Nitrogen metabolism